Reactions with no subsystem in Lactobacillus taiwanensis (part 2 of 2)
Subsystem of Lactobacillus taiwanensis strain 111m (Tjmoutinho/Lactobacillus), a genome-scale metabolic model of Lactobacillus taiwanensis. It holds 246 reactions and 176 genes.

122. methionyl aminopeptidase (rxn12638_c)
   H2O + gly-pro-L => Glycine + L-Proline  (cytosol)
   Genes: 508451_._18_._peg_._1479 or 508451_._18_._peg_._301

123. isotetradecanoyl-phosphatidate cytidylyltransferase (rxn10222_c), EC 2.7.7.41
   CTP + 1,2-diisotetradecanoyl-sn-glycerol 3-phosphate <=> PPi + H+ + CDP-1,2-diisotetradecanoylglycerol  (cytosol)
   Genes: 508451_._18_._peg_._242

124. lactate oxidation (rxn08792_c), EC 1.1.2.3
   L-Lactate + Ubiquinone-8 => Pyruvate + Ubiquinol-8  (cytosol)
   Genes: 508451_._18_._peg_._1723 or 508451_._18_._peg_._201 or 508451_._18_._peg_._526 or 508451_._18_._peg_._975

125. Biuret amidohydrolase (rxn03848_c), EC 3.5.1.84
   H2O + H+ + Biuret <=> CO2 + NH3 + Urea  (cytosol)
   Genes: 508451_._18_._peg_._1969 or 508451_._18_._peg_._968

126. Undecaprenyl-diphospho-N-acetylmuramoyl-(N-acetylglucosamine)- (rxn03406_c), EC 6.3.1.2
   ATP + NH3 + Undecaprenyl-diphospho-N-acetylmuramoyl-(N-acetylglucosamine)-L-alanyl-D-glutamyl-L-lysyl-D-alanyl-D-alanine => ADP + Phosphate + H+ + Undecaprenyl-diphospho-N-acetylmuramoyl-(N-acetylglucosamine)-L-alanyl-D-glutaminyl-L-lysyl-D-alanyl-D-alanine  (cytosol)
   Genes: 508451_._18_._peg_._1610

127. guanylate kinase (GMP:dATP) (rxn09562_c)
   H+ + dATP + GMP <=> GDP + dADP  (cytosol)
   Genes: 508451_._18_._peg_._290

128. rxn03282 (rxn03282_c), EC 1.1.1.1
   NAD + 5beta-Cholestane-3alpha,7alpha,26-triol <=> NADH + H+ + 3alpha,7alpha-Dihydroxy-5beta-cholestan-26-al  (cytosol)
   Genes: 508451_._18_._peg_._1177 or 508451_._18_._peg_._1205 or 508451_._18_._peg_._1761

129. Isomaltose 6-alpha-D-glucanohydrolase (rxn01259_c), EC 3.2.1.10
   H2O + Brachiose => 2 D-Glucose  (cytosol)
   Genes: 508451_._18_._peg_._463

130. RNA transcription (rxn13784_c)
   => RNA transcription  (cytosol)
   Genes: 508451_._18_._peg_._174 and 508451_._18_._peg_._237 and 508451_._18_._peg_._268 and 508451_._18_._peg_._540 and 508451_._18_._peg_._541 and 508451_._18_._peg_._573 and 508451_._18_._peg_._859 and 508451_._18_._peg_._860 and 508451_._18_._peg_._934

131. CDP-diacylglycerol synthetase (n-C12:0) (rxn08306_c), EC 2.7.7.41
   CTP + 1,2-didodecanoyl-sn-glycerol 3-phosphate <=> PPi + H+ + CDP-1,2-didodecanoylglycerol  (cytosol)
   Genes: 508451_._18_._peg_._242

132. alpha-D-Hexose 1-phosphate 1,6-phosphomutase (rxn02379_c), EC 5.4.2.2
   alpha-D-Hexose 1-phosphate <=> alpha-D-Hexose 6-phosphate  (cytosol)
   Genes: 508451_._18_._peg_._466

133. formaldehyde:NAD+ oxidoreductase (mycothiol-formylating) (rxn03618_c), EC 1.2.1.-, 1.2.1.66
   NAD + Formaldehyde + Mycothiol <=> NADH + H+ + S-Formylmycothiol  (cytosol)
   Genes: 508451_._18_._peg_._485

134. Acetyl-CoA:maltose O-acetyltransferase (rxn01133_c), EC 2.3.1.79
   Acetyl-CoA + Maltose => CoA + Acetyl-maltose  (cytosol)
   Genes: 508451_._18_._peg_._1135

135. aminopeptidase (rxn12643_c), EC 3.4.13.18
   H2O + Ala-Leu => L-Alanine + L-Leucine  (cytosol)
   Genes: 508451_._18_._peg_._1479 or 508451_._18_._peg_._301

136. isotetradecanoyl-lipoteichoic acid synthesis (n=24), linked, unsubstituted (rxn10294_c), EC 2.7.8.12
   24 CDPglycerol + Diglucosyl-1,2 diisotetradecanoylglycerol <=> 24 CMP + 24 H+ + Isotetradecanoyllipoteichoic acid (n=24), linked, unsubstituted  (cytosol)
   Genes: 508451_._18_._peg_._1706

137. isotetradecanoyl-lipoteichoic acid synthesis (n=24), unlinked, D-alanine substituted (rxn10321_c)
   24 ATP + 24 D-Alanine + Isotetradecanoyllipoteichoic acid (n=24), linked, unsubstituted => 24 PPi + 24 AMP + 48 H+ + Isotetradecanoyllipoteichoic acid (n=24), linked, D-alanine substituted  (cytosol)
   Genes: 508451_._18_._peg_._1023

138. isotetradecanoyl-lipoteichoic acid synthesis (n=24), linked, glucose substituted (rxn10303_c), EC 2.4.1.52
   24 UDP-glucose + Isotetradecanoyllipoteichoic acid (n=24), linked, unsubstituted <=> 24 UDP + Isotetradecanoyllipoteichoic acid (n=24), linked, glucose substituted  (cytosol)
   Genes: 508451_._18_._peg_._1717

139. Secondary_alcohol:NAD+ oxidoreductase (rxn05872_c), EC 1.1.1.1
   NAD + Secondary alcohol <=> NADH + H+ + Ketone  (cytosol)
   Genes: 508451_._18_._peg_._1177 or 508451_._18_._peg_._1205 or 508451_._18_._peg_._1761

140. Protein biosynthesis (rxn13782_c)
   => Protein biosynthesis  (cytosol)
   Genes: (508451_._18_._peg_._1617 or 508451_._18_._peg_._625) and 508451_._18_._peg_._1 and 508451_._18_._peg_._1268 and 508451_._18_._peg_._1326 and 508451_._18_._peg_._1332 and 508451_._18_._peg_._1622 and 508451_._18_._peg_._1623 and 508451_._18_._peg_._1637 and 508451_._18_._peg_._1638 and 508451_._18_._peg_._1643 and 508451_._18_._peg_._1695 and 508451_._18_._peg_._1696 and 508451_._18_._peg_._1697 and 508451_._18_._peg_._176 and 508451_._18_._peg_._177 and 508451_._18_._peg_._183 and 508451_._18_._peg_._190 and 508451_._18_._peg_._191 and 508451_._18_._peg_._1924 and 508451_._18_._peg_._1931 and 508451_._18_._peg_._1954 and 508451_._18_._peg_._1980 and 508451_._18_._peg_._1981 and 508451_._18_._peg_._247 and 508451_._18_._peg_._259 and 508451_._18_._peg_._262 and 508451_._18_._peg_._280 and 508451_._18_._peg_._287 and 508451_._18_._peg_._302 and 508451_._18_._peg_._303 and 508451_._18_._peg_._421 and 508451_._18_._peg_._450 and 508451_._18_._peg_._454 and 508451_._18_._peg_._520 and 508451_._18_._peg_._532 and 508451_._18_._peg_._538 and 508451_._18_._peg_._543 and 508451_._18_._peg_._544 and 508451_._18_._peg_._546 and 508451_._18_._peg_._547 and 508451_._18_._peg_._548 and 508451_._18_._peg_._549 and 508451_._18_._peg_._550 and 508451_._18_._peg_._551 and 508451_._18_._peg_._552 and 508451_._18_._peg_._553 and 508451_._18_._peg_._554 and 508451_._18_._peg_._555 and 508451_._18_._peg_._556 and 508451_._18_._peg_._557 and 508451_._18_._peg_._558 and 508451_._18_._peg_._559 and 508451_._18_._peg_._560 and 508451_._18_._peg_._561 and 508451_._18_._peg_._562 and 508451_._18_._peg_._563 and 508451_._18_._peg_._564 and 508451_._18_._peg_._565 and 508451_._18_._peg_._566 and 508451_._18_._peg_._570 and 508451_._18_._peg_._571 and 508451_._18_._peg_._572 and 508451_._18_._peg_._574 and 508451_._18_._peg_._579 and 508451_._18_._peg_._580 and 508451_._18_._peg_._611 and 508451_._18_._peg_._612 and 508451_._18_._peg_._629 and 508451_._18_._peg_._633 and 508451_._18_._peg_._690 and 508451_._18_._peg_._82 and 508451_._18_._peg_._921 and 508451_._18_._peg_._924 and 508451_._18_._peg_._926 and 508451_._18_._peg_._933

141. CDP-diacylglycerol synthetase (n-C16:1) (rxn08310_c), EC 2.7.7.41
   CTP + 1,2-dihexadec-9-enoyl-sn-glycerol 3-phosphate <=> PPi + H+ + CDP-1,2-dihexadec-9-enoylglycerol  (cytosol)
   Genes: 508451_._18_._peg_._242

142. anteisopentadecanoyl-phosphatidate cytidylyltransferase (rxn10224_c), EC 2.7.7.41
   CTP + 1,2-dianteisopentadecanoyl-sn-glycerol 3-phosphate <=> PPi + H+ + CDP-1,2-dianteisopentadecanoylglycerol  (cytosol)
   Genes: 508451_._18_._peg_._242

143. Maltodextrin glucosidase (dextrin) (rxn09989_c)
   5 H2O + Dextrin => 6 D-Glucose  (cytosol)
   Genes: 508451_._18_._peg_._463

144. UDPglucosamine 4-epimerase (rxn02737_c), EC 5.1.3.16
   UDP-glucosamine <=> UDP-galactosamine  (cytosol)
   Genes: 508451_._18_._peg_._1554 or 508451_._18_._peg_._1752

145. Arbutin 6-phosphate glucohydrolase (rxn08025_c), EC 3.2.1.86
   H2O + Arbutin-6P <=> D-glucose-6-phosphate + Quinol  (cytosol)
   Genes: 508451_._18_._peg_._434 or 508451_._18_._peg_._439 or 508451_._18_._peg_._446 or 508451_._18_._peg_._49 or 508451_._18_._peg_._50

146. 6-phospho-beta-glucosidase (rxn09992_c)
   H2O + Salicin-6P => D-glucose-6-phosphate + Saligenin  (cytosol)
   Genes: 508451_._18_._peg_._434 or 508451_._18_._peg_._439 or 508451_._18_._peg_._446 or 508451_._18_._peg_._49 or 508451_._18_._peg_._50

147. rxn04132 (rxn04132_c)
   H2O + 5-Hydroxyisourate => CO2 + H+ + (R)-Allantoin  (cytosol)

148. L-Lactate dehydrogenase (menaquinone) (rxn08793_c), EC 1.1.2.3
   L-Lactate + Menaquinone 8 => Pyruvate + Menaquinol 8  (cytosol)
   Genes: 508451_._18_._peg_._1723 or 508451_._18_._peg_._201 or 508451_._18_._peg_._526 or 508451_._18_._peg_._975

149. anteisopentadecanoyl-lipoteichoic acid synthesis (n=24), linked, unsubstituted (rxn10296_c), EC 2.7.8.12
   24 CDPglycerol + Diglucosyl-1,2 dianteisopentadecanoylglycerol <=> 24 CMP + 24 H+ + Anteisopentadecanoyllipoteichoic acid (n=24), linked, unsubstituted  (cytosol)
   Genes: 508451_._18_._peg_._1706

150. anteisopentadecanoyl-lipoteichoic acid synthesis (n=24), linked, glucose substituted (rxn10305_c), EC 2.4.1.52
   24 UDP-glucose + Anteisopentadecanoyllipoteichoic acid (n=24), linked, unsubstituted <=> 24 UDP + Anteisopentadecanoyllipoteichoic acid (n=24), linked, glucose substituted  (cytosol)
   Genes: 508451_._18_._peg_._1717

151. anteisopentadecanoyl-lipoteichoic acid synthesis (n=24), unlinked, D-alanine substituted (rxn10323_c)
   24 ATP + 24 D-Alanine + Anteisopentadecanoyllipoteichoic acid (n=24), linked, unsubstituted => 24 PPi + 24 AMP + 47 H+ + Anteisopentadecanoyllipoteichoic acid (n=24), linked, D-alanine substituted  (cytosol)
   Genes: 508451_._18_._peg_._1023

152. ATP:protein-L-histidine N(pi)-phosphotransferase (rxn06197_c), EC 2.7.13.1
   ATP + Protein histidine <=> ADP + H+ + Protein N-pros-phosphohistidine  (cytosol)
   Genes: 508451_._18_._peg_._1493 or 508451_._18_._peg_._700

153. CDP-diacylglycerol synthetase (n-C18:1) (rxn08312_c), EC 2.7.7.41
   CTP + 1,2-dioctadec-11-enoyl-sn-glycerol 3-phosphate <=> PPi + H+ + CDP-1,2-dioctadec-11-enoylglycerol  (cytosol)
   Genes: 508451_._18_._peg_._242

154. rxn06750 (rxn06750_c), EC 2.4.99.8
   CMP-N-acetylneuraminate + GM2 <=> CMP + H+ + GD2  (cytosol)
   Genes: 508451_._18_._peg_._294

155. CDP-diacylglycerol synthetase (n-C16:0) (rxn08309_c), EC 2.7.7.41
   CTP + 1,2-dihexadecanoyl-sn-glycerol 3-phosphate <=> PPi + H+ + CDP-1,2-dihexadecanoylglycerol  (cytosol)
   Genes: 508451_._18_._peg_._242

156. PPTT (rxn03892_c), EC 2.5.1.-, 2.5.1.33
   Isopentenyldiphosphate + pendp => PPi + H+ + all-trans-Hexaprenyl diphosphate  (cytosol)
   Genes: 508451_._18_._peg_._624

157. trans-hexaprenyltranstransferase (rxn03891_c), EC 2.5.1.-, 2.5.1.30
   Isopentenyldiphosphate + all-trans-Hexaprenyl diphosphate => PPi + H+ + all-trans-Heptaprenyl diphosphate  (cytosol)
   Genes: 508451_._18_._peg_._624

158. rxn12008 (rxn12008_c), EC 2.5.1.-
   Isopentenyldiphosphate + all-trans-Heptaprenyl diphosphate => PPi + H+ + Farnesylfarnesylgeraniol  (cytosol)

159. [Protein]-L-serine epimerase (rxn06870_c), EC 5.1.1.16
   Protein serine <=> [Protein]-D-serine  (cytosol)
   Genes: 508451_._18_._peg_._698

160. ADP:D-ribose-5-phosphate adenylyltransferase (rxn00773_c), EC 2.7.7.35
   ADP + ribose-5-phosphate <=> Phosphate + ADPribose  (cytosol)
   Genes: 508451_._18_._peg_._1719

161. isopentadecanoyl-lipoteichoic acid synthesis (n=24), linked, unsubstituted (rxn10295_c), EC 2.7.8.12
   24 CDPglycerol + Diglucosyl-1,2 diisopentadecanoylglycerol <=> 24 CMP + 24 H+ + Isopentadecanoyllipoteichoic acid (n=24), linked, unsubstituted  (cytosol)
   Genes: 508451_._18_._peg_._1706

162. isopentadecanoyl-lipoteichoic acid synthesis (n=24), linked, glucose substituted (rxn10304_c), EC 2.4.1.52
   24 UDP-glucose + Isopentadecanoyllipoteichoic acid (n=24), linked, unsubstituted <=> 24 UDP + Isopentadecanoyllipoteichoic acid (n=24), linked, glucose substituted  (cytosol)
   Genes: 508451_._18_._peg_._1717

163. isopentadecanoyl-lipoteichoic acid synthesis (n=24), unlinked, D-alanine substituted (rxn10322_c)
   24 ATP + 24 D-Alanine + Isopentadecanoyllipoteichoic acid (n=24), linked, unsubstituted => 24 PPi + 24 AMP + 48 H+ + Isopentadecanoyllipoteichoic acid (n=24), linked, D-alanine substituted  (cytosol)
   Genes: 508451_._18_._peg_._1023

164. CMP-N-acetylneuraminate:alpha-N-acetylneuraminyl-2,3-beta-D-galactoside alpha-2,8-N-acetylneuraminyltransferase (rxn06728_c), EC 2.4.99.8
   CMP-N-acetylneuraminate + alpha-N-Acetylneuraminyl-2,3-beta-D-galactosyl-R <=> CMP + H+ + alpha-N-Acetylneuraminyl-2,8-alpha-N-acetylneuraminyl-2,3-beta-D- galactosyl-R  (cytosol)
   Genes: 508451_._18_._peg_._294

165. Lysolecithin 2,3-acylmutase (rxn02391_c), EC 5.4.1.1
   3-Lysolecithin <=> 2-Lysolecithin  (cytosol)
   Genes: 508451_._18_._peg_._1511

166. isopentadecanoyl-phosphatidate cytidylyltransferase (rxn10223_c), EC 2.7.7.41
   CTP + 1,2-diisopentadecanoyl-sn-glycerol 3-phosphate <=> PPi + H+ + CDP-1,2-diisopentadecanoylglycerol  (cytosol)
   Genes: 508451_._18_._peg_._242

167. Dihydrolipoamide:NAD+ oxidoreductase (rxn01241_c), EC 1.8.1.4
   NAD + Dihydrolipoamide <=> NADH + H+ + Lipoamide  (cytosol)
   Genes: 508451_._18_._peg_._1751

168. 6-phospho-beta-D-glucosyl-(1->4)-D-glucose 6-phosphoglucohydrolase (rxn00608_c), EC 3.2.1.86
   H2O + cellobiose 6-phoshate => D-Glucose + D-glucose-6-phosphate  (cytosol)
   Genes: (508451_._18_._peg_._434 or 508451_._18_._peg_._439 or 508451_._18_._peg_._446 or 508451_._18_._peg_._49 or 508451_._18_._peg_._50) or (508451_._18_._peg_._434 or 508451_._18_._peg_._439 or 508451_._18_._peg_._446 or 508451_._18_._peg_._49 or 508451_._18_._peg_._50)

169. myristoyl-lipoteichoic acid synthesis (n=24), linked, unsubstituted (rxn10290_c), EC 2.7.8.12
   24 CDPglycerol + Diglucosyl-1,2 dimyristoylglycerol <=> 24 CMP + 24 H+ + Myristoyllipoteichoic acid (n=24), linked, unsubstituted  (cytosol)
   Genes: 508451_._18_._peg_._1706

170. myristoyl-lipoteichoic acid synthesis (n=24), unlinked, D-alanine substituted (rxn10317_c)
   24 ATP + 24 D-Alanine + Myristoyllipoteichoic acid (n=24), linked, unsubstituted => 24 PPi + 24 AMP + 50 H+ + Myristoyllipoteichoic acid (n=24), linked, D-alanine substituted  (cytosol)
   Genes: 508451_._18_._peg_._1023

171. myristoyl-lipoteichoic acid synthesis (n=24), linked, glucose substituted (rxn10299_c), EC 2.4.1.52
   24 UDP-glucose + Myristoyllipoteichoic acid (n=24), linked, unsubstituted <=> 24 UDP + Myristoyllipoteichoic acid (n=24), linked, glucose substituted  (cytosol)
   Genes: 508451_._18_._peg_._1717

172. Undecaprenyl-diphospho-N-acetylmuramoyl-(N-acetylglucosamine)- (rxn03409_c), EC 6.3.1.2
   ATP + NH3 + Undecaprenyl-diphospho-N-acetylmuramoyl--N-acetylglucosamine-L-ala-D-glu-meso-2-6-diaminopimeloyl-D-ala-D-ala => ADP + Phosphate + H+ + Undecaprenyl-diphospho-N-acetylmuramoyl-(N-acetylglucosamine)-L-alanyl-D-glutaminyl-meso-2,6-diaminopimeloyl-D-alanyl-D-alanine  (cytosol)
   Genes: 508451_._18_._peg_._1610

173. CDP-glycerol:poly(glycerophosphate) glycerophosphotransferase (rxn10192_c), EC 2.7.8.12
   45 CDPglycerol + N-Acetyl-beta-D-mannosaminyl-1,4-N-acetyl-D- glucosaminyldiphosphoundecaprenol <=> 45 CMP + 45 H+ + Prenol-45n teichoic acid  (cytosol)
   Genes: 508451_._18_._peg_._1706 and 508451_._18_._peg_._1706

174. Poly(glycerol-phosphate) alpha-glucosyltransferase (rxn10193_c), EC 2.4.1.52
   45 UDP-glucose + Prenol-45n teichoic acid <=> 45 UDP + Prenol-45n teichoic acid-glucose substituted  (cytosol)
   Genes: 508451_._18_._peg_._1717

175. D-alanine-poly(phosphoribitol) ligase (rxn10191_c), EC 6.1.1.13
   45 ATP + 45 D-Alanine + Prenol-45n teichoic acid => 45 PPi + 45 AMP + 90 H+ + Prenol-45n teichoic acid-alanine substituted  (cytosol)
   Genes: 508451_._18_._peg_._1020 and 508451_._18_._peg_._1021 and 508451_._18_._peg_._1023

176. adenylate kinase (Inorganic triphosphate) (rxn10052_c)
   AMP + Triphosphate <=> ADP + PPi  (cytosol)
   Genes: 508451_._18_._peg_._568

177. rxn04133 (rxn04133_c)
   H2O + 5-Hydroxyisourate => CO2 + H+ + Allantoin  (cytosol)

178. palmitoyl-lipoteichoic acid synthesis (n=24), linked, unsubstituted (rxn10289_c), EC 2.7.8.12
   24 CDPglycerol + Diglucosyl-1,2 dipalmitoylglycerol <=> 24 CMP + 24 H+ + Palmitoyllipoteichoic acid (n=24), linked, unsubstituted  (cytosol)
   Genes: 508451_._18_._peg_._1706

179. palmitoyl-lipoteichoic acid synthesis (n=24), linked, glucose substituted (rxn10298_c), EC 2.4.1.52
   24 UDP-glucose + Palmitoyllipoteichoic acid (n=24), linked, unsubstituted <=> 24 UDP + Palmitoyllipoteichoic acid (n=24), linked, glucose substituted  (cytosol)
   Genes: 508451_._18_._peg_._1717

180. palmitoyl-lipoteichoic acid synthesis (n=24), unlinked, D-alanine substituted (rxn10316_c)
   24 ATP + 24 D-Alanine + Palmitoyllipoteichoic acid (n=24), linked, unsubstituted => 24 PPi + 24 AMP + 48 H+ + Palmitoyllipoteichoic acid (n=24), linked, D-alanine substituted  (cytosol)
   Genes: 508451_._18_._peg_._1023

181. hydrogen peroxide reductase (thioredoxin) (rxn09296_c), EC 1.11.1.-
   H2O2 + trdrd => 2 H2O + trdox  (cytosol)
   Genes: Thioredoxin

182. CDP-diacylglycerol synthetase (n-C14:0) (rxn08307_c), EC 2.7.7.41
   CTP + 1,2-ditetradecanoyl-sn-glycerol 3-phosphate <=> PPi + H+ + CDP-1,2-ditetradecanoylglycerol  (cytosol)
   Genes: 508451_._18_._peg_._242

183. Lysophospholipase L1 (2-acylglycerophosphoglycerol, n-C18:0) (periplasm) (rxn08815_c), EC 3.1.1.5
   H+ + ocdca + Glycerophosphoglycerol => H2O + 1-Acyl-sn-glycero-3-phosphoglycerol octadecanoyl  (cytosol)

184. Phospholipase A2 (phosphatidylglycerol, n-C18:0) (periplasm) (rxn09163_c), EC 3.1.1.4
   H+ + ocdca + 1-Acyl-sn-glycero-3-phosphoglycerol octadecanoyl => H2O + Phosphatidylglycerol dioctadecanoyl  (cytosol)

185. stearoyl-cardiolipin synthase (rxn10336_c)
   2 Phosphatidylglycerol dioctadecanoyl => Glycerol + Stearoylcardiolipin (B. subtilis)  (cytosol)

186. TECA4S (rxn10197_c)
   H2O + 30 UDP-glucose + 30 UDP-N-acetyl-D-galactosamine => 30 UDP + 30 H+ + 30 UMP + tcam  (cytosol)

187. 2-octaprenylphenol hydroxylase (rxn12225_c)
   O2 + 2 2-Octaprenylphenol => 2 2-Octaprenyl-6-hydroxyphenol  (cytosol)

188. Lysophospholipase L2 (2-acylglycerophosphoethanolamine, n-C18:0) (rxn08843_c), EC 3.1.1.5
   H+ + Glycerophosphoethanolamine + ocdca => H2O + 2-Acyl-sn-glycero-3-phosphoethanolamine (n-C18:0)  (cytosol)

189. Phospholipase A1 (phosphatidylethanolamine, n-C18:0) (periplasm) (rxn09135_c), EC 3.1.1.32
   H+ + ocdca + 2-Acyl-sn-glycero-3-phosphoethanolamine (n-C18:0) => H2O + phosphatidylethanolamine dioctadecanoyl  (cytosol)

190. 2-octaprenyl-6-methoxyphenol hydroxylase (rxn12224_c)
   O2 + 2-Octaprenyl-6-methoxyphenol => H2O + 2-Octaprenyl-6-methoxy-1,4-benzoquinone  (cytosol)

191. S-Adenosyl-L-methionine:unsaturated-phospholipid methyltransferase (methenylating) (rxn06372_c), EC 2.1.1.16
   S-Adenosyl-L-methionine + Phospholipid olefinic fatty acid <=> S-Adenosyl-homocysteine + H+ + Phospholipid methylene fatty acid  (cytosol)
   Genes: 508451_._18_._peg_._871

192. S-adenosylmethione:2-demthylmenaquinone methyltransferase (menaquinone 7) (rxn13661_c)
   S-Adenosyl-homocysteine + H+ + Menaquinone 7 => S-Adenosyl-L-methionine + 2dmmq7  (cytosol)

193. 1,4-dihydroxy-2-naphthoate octaprenyltransferase (rxn05267_c)
   NADH + CO2 + PPi + H+ + 2dmmq7 => NAD + 1-4-Dihydroxy-2-naphthoate + all-trans-Heptaprenyl diphosphate  (cytosol)

194. 4-methyl-3-oxo-hexanoyl-ACP:NADP+ oxidoreductase (rxn05360_c), EC 1.1.1.0
   NADPH + H+ + 4-methyl-3-oxo-hexanoyl-ACP => NADP + 4-methyl-3-hydroxy-hexanoyl-ACP  (cytosol)

195. 4-methyl-3-hydroxy-hexanoyl-ACP hydro-lyase (rxn05361_c), EC 4.2.1.0
   4-methyl-3-hydroxy-hexanoyl-ACP => H2O + 4-methyl-trans-hex-2-enoyl-ACP  (cytosol)

196. 4-methyl-trans-hex-2-enoyl-ACP:NADP+ oxidoreductase (A-specific) (rxn05362_c), EC 1.3.1.0
   NADPH + H+ + 4-methyl-trans-hex-2-enoyl-ACP => NADP + 4-methyl-hexanoyl-ACP  (cytosol)

197. 4-methyl-hexanoyl-ACP:malonyl-[acyl-carrier-protein] C-acyltransferase (decarboxylating) (rxn05363_c), EC 2.3.1.0
   Malonyl-acyl-carrierprotein- + 4-methyl-hexanoyl-ACP => CO2 + ACP + 6-methyl-3-oxo-octanoyl-ACP  (cytosol)

198. 3-methylbutanoyl-CoA:[acyl-carrier-protein] transferase (rxn05383_c), EC 2.3.1.0
   Isovaleryl-CoA + ACP => CoA + H+ + isovaleryl-ACP  (cytosol)

199. 3-methylbutanoyl-ACP:malonyl-[acyl-carrier-protein] C-acyltransferase (decarboxylating) (rxn05384_c), EC 2.3.1.0
   Malonyl-acyl-carrierprotein- + isovaleryl-ACP => CO2 + ACP + 5-methyl-3-oxo-hexanoyl-ACP  (cytosol)

200. Fatty acid biosynthesis (n-C18:0) (rxn10954_c)
   8 H2O + 16 NADP + 7 CO2 + 7 ACP + Octadecanoyl-ACP => 16 NADPH + 15 H+ + Acetoacetyl-ACP + 7 Malonyl-acyl-carrierprotein-  (cytosol)

201. 13-methyl-tetra-decanoyl-ACP:malonyl-[acyl-carrier-protein] C-acyltransferase (decarboxylating) (rxn05404_c), EC 2.3.1.0
   Malonyl-acyl-carrierprotein- + 13-methyl-tetra-decanoyl-ACP => CO2 + ACP + 15-methyl-3-oxo-hexa-decanoyl-ACP  (cytosol)

202. 2-methylbutanoyl-CoA:[acyl-carrier-protein] transferase (rxn05358_c), EC 2.3.1.0
   2-Methylbutyryl-CoA + ACP => CoA + H+ + 2-methylbutyryl-ACP  (cytosol)

203. 4-methyl-3-oxo-hexanoyl-ACP:malonyl-[acyl-carrier-protein] C-acyltransferase (decarboxylating) (rxn05359_c), EC 2.3.1.0
   Malonyl-acyl-carrierprotein- + 2-methylbutyryl-ACP => CO2 + ACP + 4-methyl-3-oxo-hexanoyl-ACP  (cytosol)

204. 15-methyl-3-oxo-hexa-decanoyl-ACP:NADP+ oxidoreductase (rxn05405_c), EC 1.1.1.0
   NADPH + H+ + 15-methyl-3-oxo-hexa-decanoyl-ACP => NADP + 15-methyl-3-hydroxy-hexa-decanoyl-ACP  (cytosol)

205. 15-methyl-3-hydroxy-hexa-decanoyl-ACP hydro-lyase (rxn05406_c), EC 4.2.1.0
   15-methyl-3-hydroxy-hexa-decanoyl-ACP => H2O + 15-methyl-trans-hexa-dec-2-enoyl-ACP  (cytosol)

206. 15-methyl-trans-hexa-dec-2-enoyl-ACP:NADP+ oxidoreductase (A-specific) (rxn05407_c), EC 1.3.1.0
   NADPH + H+ + 15-methyl-trans-hexa-dec-2-enoyl-ACP => NADP + 15-methyl-hexa-decanoyl-ACP  (cytosol)

207. 15-methyl-hexa-decanoyl-ACP:[acyl-carrier-protein] transferase (rxn05454_c), EC 2.3.1.0
   CoA + 2 H+ + 15-methyl-hexa-decanoyl-ACP => fa11coa + ACP  (cytosol)

208. 5-methyl-hexanoyl-ACP:malonyl-[acyl-carrier-protein] C-acyltransferase (decarboxylating) (rxn05388_c), EC 2.3.1.0
   Malonyl-acyl-carrierprotein- + 5-methyl-hexanoyl-ACP => CO2 + ACP + 7-methyl-3-oxo-octanoyl-ACP  (cytosol)

209. 7-methyl-3-oxo-octanoyl-ACP:NADP+ oxidoreductase (rxn05389_c), EC 1.1.1.0
   NADPH + H+ + 7-methyl-3-oxo-octanoyl-ACP => NADP + 7-methyl-3-hydroxy-octanoyl-ACP  (cytosol)

210. 7-methyl-3-hydroxy-octanoyl-ACP hydro-lyase (rxn05390_c), EC 4.2.1.0
   7-methyl-3-hydroxy-octanoyl-ACP => H2O + 7-methyl-trans-oct-2-enoyl-ACP  (cytosol)

211. 7-methyl-trans-oct-2-enoyl-ACP:NADP+ oxidoreductase (A-specific) (rxn05391_c), EC 1.3.1.0
   NADPH + H+ + 7-methyl-trans-oct-2-enoyl-ACP => NADP + 7-methyl-octanoyl-ACP  (cytosol)

212. 7-methyl-octanoyl-ACP:malonyl-[acyl-carrier-protein] C-acyltransferase (decarboxylating) (rxn05392_c), EC 2.3.1.0
   Malonyl-acyl-carrierprotein- + 7-methyl-octanoyl-ACP => CO2 + ACP + 9-methyl-3-oxo-decanoyl-ACP  (cytosol)

213. 9-methyl-3-oxo-decanoyl-ACP:NADP+ oxidoreductase (rxn05393_c), EC 1.1.1.0
   NADPH + H+ + 9-methyl-3-oxo-decanoyl-ACP => NADP + 9-methyl-3-hydroxy-decanoyl-ACP  (cytosol)

214. 9-methyl-3-hydroxy-decanoyl-ACP hydro-lyase (rxn05394_c), EC 4.2.1.0
   9-methyl-3-hydroxy-decanoyl-ACP => H2O + 9-methyl-trans-dec-2-enoyl-ACP  (cytosol)

215. 9-methyl-trans-dec-2-enoyl-ACP:NADP+ oxidoreductase (A-specific) (rxn05395_c), EC 1.3.1.0
   NADPH + H+ + 9-methyl-trans-dec-2-enoyl-ACP => NADP + 9-methyl-decanoyl-ACP  (cytosol)

216. 9-methyl-decanoyl-ACP:malonyl-[acyl-carrier-protein] C-acyltransferase (decarboxylating) (rxn05396_c), EC 2.3.1.0
   Malonyl-acyl-carrierprotein- + 9-methyl-decanoyl-ACP => CO2 + ACP + 11-methyl-3-oxo-dodecanoyl-ACP  (cytosol)

217. 11-methyl-3-oxo-dodecanoyl-ACP:NADP+ oxidoreductase (rxn05397_c), EC 1.1.1.0
   NADPH + H+ + 11-methyl-3-oxo-dodecanoyl-ACP => NADP + 11-methyl-3-hydroxy-dodecanoyl-ACP  (cytosol)

218. 11-methyl-3-hydroxy-dodecanoyl-ACP hydro-lyase (rxn05398_c), EC 4.2.1.0
   11-methyl-3-hydroxy-dodecanoyl-ACP => H2O + 11-methyl-trans-dodec-2-enoyl-ACP  (cytosol)

219. 11-methyl-trans-dodec-2-enoyl-ACP:NADP+ oxidoreductase (A-specific) (rxn05399_c), EC 1.3.1.0
   NADPH + H+ + 11-methyl-trans-dodec-2-enoyl-ACP => NADP + 11-methyl-dodecanoyl-ACP  (cytosol)

220. 11-methyl-dodecanoyl-ACP:malonyl-[acyl-carrier-protein] C-acyltransferase (decarboxylating) (rxn05400_c), EC 2.3.1.0
   Malonyl-acyl-carrierprotein- + 11-methyl-dodecanoyl-ACP => CO2 + ACP + 13-methyl-3-oxo-tetra-decanoyl-ACP  (cytosol)

221. 13-methyl-3-oxo-tetra-decanoyl-ACP:NADP+ oxidoreductase (rxn05401_c), EC 1.1.1.0
   NADPH + H+ + 13-methyl-3-oxo-tetra-decanoyl-ACP => NADP + 13-methyl-3-hydroxy-tetra-decanoyl-ACP  (cytosol)

222. 13-methyl-3-hydroxy-tetra-decanoyl-ACP hydro-lyase (rxn05402_c), EC 4.2.1.0
   13-methyl-3-hydroxy-tetra-decanoyl-ACP => H2O + 13-methyl-trans-tetra-dec-2-enoyl-ACP  (cytosol)

223. 13-methyl-trans-tetra-dec-2-enoyl-ACP:NADP+ oxidoreductase (A-specific) (rxn05403_c), EC 1.3.1.0
   NADPH + H+ + 13-methyl-trans-tetra-dec-2-enoyl-ACP => NADP + 13-methyl-tetra-decanoyl-ACP  (cytosol)

224. 10-methyl-dodecanoyl-ACP:malonyl-[acyl-carrier-protein] C-acyltransferase (decarboxylating) (rxn05375_c), EC 2.3.1.0
   Malonyl-acyl-carrierprotein- + 10-methyl-dodecanoyl-ACP => CO2 + ACP + 12-methyl-3-oxo-tetra-decanoyl-ACP  (cytosol)

225. 12-methyl-3-oxo-tetra-decanoyl-ACP:NADP+ oxidoreductase (rxn05376_c), EC 1.1.1.0
   NADPH + H+ + 12-methyl-3-oxo-tetra-decanoyl-ACP => NADP + 12-methyl-3-hydroxy-tetra-decanoyl-ACP  (cytosol)

226. 12-methyl-3-hydroxy-tetra-decanoyl-ACP hydro-lyase (rxn05377_c), EC 4.2.1.0
   12-methyl-3-hydroxy-tetra-decanoyl-ACP => H2O + 12-methyl-trans-tetra-dec-2-enoyl-ACP  (cytosol)

227. 12-methyl-trans-tetra-dec-2-enoyl-ACP:NADP+ oxidoreductase (A-specific) (rxn05378_c), EC 1.3.1.0
   NADPH + H+ + 12-methyl-trans-tetra-dec-2-enoyl-ACP => NADP + 12-methyl-tetra-decanoyl-ACP  (cytosol)

228. 12-methyl-tetra-decanoyl-ACP:malonyl-[acyl-carrier-protein] C-acyltransferase (decarboxylating) (rxn05379_c), EC 2.3.1.0
   Malonyl-acyl-carrierprotein- + 12-methyl-tetra-decanoyl-ACP => CO2 + ACP + 14-methyl-3-oxo-hexa-decanoyl-ACP  (cytosol)

229. 14-methyl-3-oxo-hexa-decanoyl-ACP:NADP+ oxidoreductase (rxn05380_c), EC 1.1.1.0
   NADPH + H+ + 14-methyl-3-oxo-hexa-decanoyl-ACP => NADP + 14-methyl-3-hydroxy-hexa-decanoyl-ACP  (cytosol)

230. 14-methyl-3-hydroxy-hexa-decanoyl-ACP hydro-lyase (rxn05381_c), EC 4.2.1.0
   14-methyl-3-hydroxy-hexa-decanoyl-ACP => H2O + 14-methyl-trans-hexa-dec-2-enoyl-ACP  (cytosol)

231. 14-methyl-trans-hexa-dec-2-enoyl-ACP:NADP+ oxidoreductase (A-specific) (rxn05382_c), EC 1.3.1.0
   NADPH + H+ + 14-methyl-trans-hexa-dec-2-enoyl-ACP => NADP + 14-methyl-hexa-decanoyl-ACP  (cytosol)

232. 14-methyl-hexa-decanoyl-ACP:[acyl-carrier-protein] transferase (rxn05452_c), EC 2.3.1.0
   CoA + 2 H+ + 14-methyl-hexa-decanoyl-ACP => fa12coa + ACP  (cytosol)

233. 6-methyl-octanoyl-ACP:malonyl-[acyl-carrier-protein] C-acyltransferase (decarboxylating) (rxn05367_c), EC 2.3.1.0
   Malonyl-acyl-carrierprotein- + 6-methyl-octanoyl-ACP => CO2 + ACP + 8-methyl-3-oxo-decanoyl-ACP  (cytosol)

234. 8-methyl-3-oxo-decanoyl-ACP:NADP+ oxidoreductase (rxn05368_c), EC 1.1.1.0
   NADPH + H+ + 8-methyl-3-oxo-decanoyl-ACP => NADP + 8-methyl-3-hydroxy-decanoyl-ACP  (cytosol)

235. 8-methyl-3-hydroxy-decanoyl-ACP hydro-lyase (rxn05369_c), EC 4.2.1.0
   8-methyl-3-hydroxy-decanoyl-ACP => H2O + 8-methyl-trans-dec-2-enoyl-ACP  (cytosol)

236. 8-methyl-trans-dec-2-enoyl-ACP:NADP+ oxidoreductase (A-specific) (rxn05370_c), EC 1.3.1.0
   NADPH + H+ + 8-methyl-trans-dec-2-enoyl-ACP => NADP + 8-methyl-decanoyl-ACP  (cytosol)

237. 8-methyl-decanoyl-ACP:malonyl-[acyl-carrier-protein] C-acyltransferase (decarboxylating) (rxn05371_c), EC 2.3.1.0
   Malonyl-acyl-carrierprotein- + 8-methyl-decanoyl-ACP => CO2 + ACP + 10-methyl-3-oxo-dodecanoyl-ACP  (cytosol)

238. 10-methyl-3-oxo-dodecanoyl-ACP:NADP+ oxidoreductase (rxn05372_c), EC 1.1.1.0
   NADPH + H+ + 10-methyl-3-oxo-dodecanoyl-ACP => NADP + 10-methyl-3-hydroxy-dodecanoyl-ACP  (cytosol)

239. 10-methyl-3-hydroxy-dodecanoyl-ACP hydro-lyase (rxn05373_c), EC 4.2.1.0
   10-methyl-3-hydroxy-dodecanoyl-ACP => H2O + 10-methyl-trans-dodec-2-enoyl-ACP  (cytosol)

240. 10-methyl-trans-dodec-2-enoyl-ACP:NADP+ oxidoreductase (A-specific) (rxn05374_c), EC 1.3.1.0
   NADPH + H+ + 10-methyl-trans-dodec-2-enoyl-ACP => NADP + 10-methyl-dodecanoyl-ACP  (cytosol)

241. 5-methyl-3-oxo-hexanoyl-ACP:NADP+ oxidoreductase (rxn05385_c), EC 1.1.1.0
   NADPH + H+ + 5-methyl-3-oxo-hexanoyl-ACP => NADP + 5-methyl-3-hydroxy-hexanoyl-ACP  (cytosol)

242. 5-methyl-3-hydroxy-hexanoyl-ACP hydro-lyase (rxn05386_c), EC 4.2.1.0
   5-methyl-3-hydroxy-hexanoyl-ACP => H2O + 5-methyl-trans-hex-2-enoyl-ACP  (cytosol)

243. 5-methyl-trans-hex-2-enoyl-ACP:NADP+ oxidoreductase (A-specific) (rxn05387_c), EC 1.3.1.0
   NADPH + H+ + 5-methyl-trans-hex-2-enoyl-ACP => NADP + 5-methyl-hexanoyl-ACP  (cytosol)

244. 6-methyl-3-oxo-octanoyl-ACP:NADP+ oxidoreductase (rxn05364_c), EC 1.1.1.0
   NADPH + H+ + 6-methyl-3-oxo-octanoyl-ACP => NADP + 6-methyl-3-hydroxy-octanoyl-ACP  (cytosol)

245. 6-methyl-3-hydroxy-octanoyl-ACP hydro-lyase (rxn05365_c), EC 4.2.1.0
   6-methyl-3-hydroxy-octanoyl-ACP => H2O + 6-methyl-trans-oct-2-enoyl-ACP  (cytosol)

246. 6-methyl-trans-oct-2-enoyl-ACP:NADP+ oxidoreductase (A-specific) (rxn05366_c), EC 1.3.1.0
   NADPH + H+ + 6-methyl-trans-oct-2-enoyl-ACP => NADP + 6-methyl-octanoyl-ACP  (cytosol)